# Nucleotide excision repair - Micromonospora sp. B006
KEGG pathway micb03420
Organism: Micromonospora sp. B006 (Prokaryotes > Bacteria > Actinomycetota > Micromonospora)
Projected from a reference pathway through KEGG orthologs, so not all of it need apply to this organism.
Class: Genetic Information Processing > Replication and repair

Nucleotide excision repair (NER) is a mechanism to recognize and repair bulky DNA damage caused by compounds, environmental carcinogens, and exposure to UV-light. In humans hereditary defects in the NER pathway are linked to at least three diseases: xeroderma pigmentosum (XP), Cockayne syndrome (CS), and trichothiodystrophy (TTD). The repair of damaged DNA involves at least 30 polypeptides within two different sub-pathways of NER known as transcription-coupled repair (TCR-NER) and global genome repair (GGR-NER). TCR refers to the expedited repair of lesions located in the actively transcribed strand of genes by RNA polymerase II (RNAP II). In GGR-NER the first step of damage recognition involves XPC-hHR23B complex together with XPE complex (in prokaryotes, uvrAB complex). The following steps of GGR-NER and TCR-NER are similar.

Genes:
* MicB006_0923: transcription-repair coupling factor [K03723; EC 5.6.2.4]
* MicB006_3336: excinuclease ABC subunit A [K03701]
* MicB006_3362: excinuclease ABC subunit B [K03702]
* MicB006_3334: excinuclease ABC subunit C [K03703]
* MicB006_4303: ATP-dependent DNA helicase UvrD/PcrA [K03657; EC 5.6.2.4]
* MicB006_4320: ATP-dependent DNA helicase [K03657; EC 5.6.2.4]
* MicB006_4410: ATP-dependent DNA helicase UvrD/PcrA [K03657; EC 5.6.2.4]
* MicB006_3375: DNA polymerase I [K02335; EC 2.7.7.7]
* MicB006_1294: DNA ligase [K01972; EC 6.5.1.2]
* MicB006_0508: ATP-dependent DNA helicase [K10843; EC 5.6.2.4]
